Gut microbiome atlas model msp_1138: Reactions with no subsystem (part 2 of 2)
Organism: [Clostridium] sp. CAG:628 (metagenomic species pangenome msp_1138)
309 reactions.

- UDP-N-acetylglucosamine + N-acetylmuramoyl-L-alanyl-D-glutamyl-L-lysyl-D-alanyl-D-alanine-diphosphoundecaprenol ⇌ UDP + Undecaprenyl-diphospho-N-acetylmuramoyl-(N-acetylglucosamine)-L-alanyl-D-glutamyl-L-lysyl-D-alanyl-D-alanine in the cytosol. UDP-N-acetylglucosamine-N-acetylmuramyl-(pentapeptide)pyrophosphoryl-undecaprenol N-acetylglucosamine transferase (EC 2.4.1.227), no gene assigned.
- dTDP-4-oxo-6-deoxy-D-glucose ⇌ dTDP-3-oxo-6-deoxy-D-glucose in the cytosol. rxn04286, no gene assigned.
- NADH + H+ + L-Sorbose → NAD + L-Iditol in the cytosol. L-iditol:NAD+ 2-oxidoreductase (EC 1.1.1.14), no gene assigned.
- H2O + 5'-Ribonucleotide → Phosphate + H+ + Ribonucleoside in the cytosol. 5'-ribonucleotide phosphohydrolase (EC 3.1.3.5), no gene assigned.
- ATP + CoA + H+ + fa1 → PPi + AMP + fa1coa in the cytosol. FACOAL140(ISO) (EC 6.2.1.3), no gene assigned.
- fa1coa + 1-isotetradecanoyl-sn-glycerol 3-phosphate → CoA + 1,2-diisotetradecanoyl-sn-glycerol 3-phosphate in the cytosol. isotetradecanoyl-1-acylglycerol-3-phosphate O-acyltransferase (EC 2.3.1.51), no gene assigned.
- ATP + CoA + H+ + fa4 → PPi + AMP + fa4coa in the cytosol. FACOAL150(anteiso) (EC 6.2.1.3), no gene assigned.
- fa4coa + 1-anteisopentadecanoyl-sn-glycerol 3-phosphate → CoA + 1,2-dianteisopentadecanoyl-sn-glycerol 3-phosphate in the cytosol. anteisopentadecanoyl-1-acylglycerol-3-phosphate O-acyltransferase (EC 2.3.1.51), no gene assigned.
- ATP + CoA + H+ + fa3 → PPi + AMP + fa3coa in the cytosol. FACOAL150(ISO) (EC 6.2.1.3), no gene assigned.
- fa3coa + 1-isopentadecanoyl-sn-glycerol 3-phosphate → CoA + 1,2-diisopentadecanoyl-sn-glycerol 3-phosphate in the cytosol. isopentadecanoyl-1-acylglycerol-3-phosphate O-acyltransferase (EC 2.3.1.51), no gene assigned.
- ATP + CoA + H+ + fa6 → PPi + AMP + fa6coa in the cytosol. FACOAL160(ISO) (EC 6.2.1.3), no gene assigned.
- fa6coa + 1-isohexadecanoyl-sn-glycerol 3-phosphate → CoA + 1,2-diisohexadecanoyl-sn-glycerol 3-phosphate in the cytosol. isohexadecanoyl-1-acylglycerol-3-phosphate O-acyltransferase (EC 2.3.1.51), no gene assigned.
- ATP + CoA + H+ + fa12 → PPi + AMP + fa12coa in the cytosol. FACOAL170(anteiso) (EC 6.2.1.3), no gene assigned.
- fa12coa + 1-anteisoheptadecanoyl-sn-glycerol 3-phosphate → CoA + 1,2-dianteisoheptadecanoyl-sn-glycerol 3-phosphate in the cytosol. anteisoheptadecanoyl-1-acylglycerol-3-phosphate O-acyltransferase (EC 2.3.1.51), no gene assigned.
- ATP + CoA + H+ + fa11 → PPi + AMP + fa11coa in the cytosol. FACOAL170(ISO) (EC 6.2.1.3), no gene assigned.
- fa11coa + 1-isoheptadecanoyl-sn-glycerol 3-phosphate → CoA + 1,2-diisoheptadecanoyl-sn-glycerol 3-phosphate in the cytosol. isoheptadecanoyl-1-acylglycerol-3-phosphate O-acyltransferase (EC 2.3.1.51), no gene assigned.
- H2O2 + 2 Cl- + 2 RH ⇌ 2 H2O + 2 RCl in the cytosol. Chloride:hydrogen-peroxide oxidoreductase (EC 1.11.1.10), no gene assigned.
- H2O2 + Cl- + RH ⇌ 2 H2O + RCl in the cytosol. chloride:hydrogen-peroxide oxidoreductase (EC 1.11.1.10), no gene assigned.
- NADH + NH3 + 2-Oxo acid → H2O + NAD + alpha-Amino acid in the cytosol. rxn05778 (EC 1.4.1.1, 1.4.1.2, 1.4.1.3, 1.4.1.4, 1.4.1.5, 1.4.1.7, 1.4.1.8, 1.4.1.9, 1.4.1.10, 1.4.1.12, 1.4.1.15, 1.4.1.19, 1.4.1.20), no gene assigned.
- NADPH + NH3 + 2-Oxo acid → H2O + NADP + alpha-Amino acid in the cytosol. rxn05779 (EC 1.4.1.1, 1.4.1.2, 1.4.1.3, 1.4.1.4, 1.4.1.5, 1.4.1.7, 1.4.1.8, 1.4.1.9, 1.4.1.10, 1.4.1.12, 1.4.1.15, 1.4.1.19, 1.4.1.20), no gene assigned.
- H2O + NAD + RCHO → NADH + Carboxylic acid + 2 H+ in the cytosol. Aldehyde:NAD+ oxidoreductase (EC 1.2.1.3), no gene assigned.
- H2O + Carboxylic ester → Carboxylic acid + Alcohol + H+ in the cytosol. Carboxylic-ester hydrolase (EC 3.1.1.1), no gene assigned.
- H2O + Alcohol + R-S-S-R → 2 RSH + ROOH in the cytosol. thiol-containing-reductant:hydroperoxide oxidoreductase (EC 1.11.1.15), no gene assigned.
- 2 RSH + ROOH ⇌ H2O + ROH + R-S-S-R in the cytosol. thiol-containing-reductant:hydroperoxide oxidoreductase (EC 1.11.1.15), no gene assigned.
- NADH + H+ + trans-2,3-Dehydroacyl-[acyl-carrier protein] → NAD + Acyl-[acyl-carrier protein] in the cytosol. acyl-[acyl-carrier-protein]:NAD+ oxidoreductase (EC 1.3.1.9), no gene assigned.
- NADPH + H+ + trans-2,3-Dehydroacyl-[acyl-carrier protein] → NADP + Acyl-[acyl-carrier protein] in the cytosol. Acyl-[acyl-carrier protein]:NADP+ oxidoreductase (A-specific) (EC 1.3.1.10, 1.3.1.39), no gene assigned.
- NADH + H+ + Q → NAD + QH2 in the cytosol. NADH:ubiquinone oxidoreductase (EC 1.6.5.3), no gene assigned.
- H2O + Protein tyrosine phosphate → Phosphate + H+ + Protein tyrosine in the cytosol. Protein-tyrosine-phosphate phosphohydrolase (EC 3.1.3.48), no gene assigned.
- S-Adenosyl-L-methionine + DNA adenine → S-Adenosyl-homocysteine + H+ + DNA 6-methylaminopurine in the cytosol. rxn06285 (EC 2.1.1.72), no gene assigned.
- S-Adenosyl-L-methionine + DNA cytosine → S-Adenosyl-homocysteine + H+ + DNA N4-methylcytosine in the cytosol. S-Adenosyl-L-methionine:DNA-cytosine N-methyltransferase (EC 2.1.1.113), no gene assigned.
- tRNA uridine → tRNA pseudouridine in the cytosol. tRNA-uridine uracilmutase (EC 5.4.99.12), no gene assigned.
- Base Q + tRNA guanine → H+ + Guanine + tRNA queuine in the cytosol. tRNA-guanine:queuine tRNA-ribosyltransferase (EC 2.4.2.29), no gene assigned.
- H2O + Monoamide of a dicarboxylic acid → NH3 + Dicarboxylate in the cytosol. Monoamide of a dicarboxylic acid amidohydrolase (EC 3.5.1.3), no gene assigned.
- H2O + S-(2-Hydroxyacyl)glutathione → GSH + 2-Hydroxy carboxylate in the cytosol. S-(2-Hydroxyacyl)glutathione hydrolase (EC 3.1.2.6), no gene assigned.
- H2O + N-Substituted aminoacyl-tRNA → H+ + tRNA + N-Substituted amino acid in the cytosol. Aminoacyl-tRNA aminoacylhydrolase (EC 3.1.1.29), no gene assigned.
- ATP + H2CO3 + Holo-[carboxylase] ⇌ ADP + Phosphate + H+ + Carboxybiotin-carboxyl-carrier protein in the cytosol. biotin-carboxyl-carrier-protein:carbon-dioxide ligase (ADP-forming) (EC 6.3.4.14), no gene assigned.
- H2O + GM1 → Galactose + GM2 in the cytosol. D-Galactosyl-N-acetyl-D-galactosaminyl-(N-acetylneuraminyl)-D- (EC 3.2.1.23), no gene assigned.
- S-Adenosyl-L-methionine + Dihydroflavodoxin + [Formate C-acetyltransferase]-glycine ⇌ L-Methionine + 5'-Deoxyadenosine + Flavodoxin semiquinone + [Formate C-acetyltransferase]-glycin-2-yl radical in the cytosol. Formate acetyltransferase-glycine (EC 1.97.1.4), no gene assigned.
- H2O + Formyl-L-methionyl peptide ⇌ Formate + H+ + Methionyl peptide in the cytosol. Formyl-L-methionyl peptide amidohydrolase (EC 3.5.1.88), no gene assigned.
- 2 H+ + O2- + Reduced rubredoxin ⇌ H2O2 + Oxidized rubredoxin in the cytosol. rubredoxin:superoxide oxidoreductase (EC 1.15.1.2), no gene assigned.
- H2O + Amide → NH3 + Carboxylic acid in the cytosol. rxn07056 (EC 3.5.1.1, 3.5.1.2, 3.5.1.3, 3.5.1.4, 3.5.1.5, 3.5.1.6, 3.5.1.12, 3.5.1.19, 3.5.1.20, 3.5.1.29, 3.5.1.30, 3.5.1.35, 3.5.1.38, 3.5.1.42, 3.5.1.43, 3.5.1.44), no gene assigned.
- NH3 + Amide → H2O + H+ + Amidines in the cytosol. rxn07059 (EC 3.5.3.5, 3.5.3.6, 3.5.3.9, 3.5.3.12, 3.5.3.13), no gene assigned.
- NADH + H+ + Chinone → NAD + Quinol in the cytosol. NADH:quinone oxidoreductase (EC 1.6.5.2), no gene assigned.
- 2 GTP ⇌ 2 PPi + cdiGMP in the cytosol. rxn07846 (EC 4.6.1.-), no gene assigned.
- NADPH + H+ + 3-oxo-cis-dodec-5-enoyl-[acyl-carrier protein] → NADP + (R)-3-hydroxy-cis-dodec-5-enoyl-[acyl-carrier protein] in the cytosol. 3-oxoacyl-[acyl-carrier-protein] reductase (n-C12:1) (EC 1.1.1.100), no gene assigned.
- NADPH + H+ + 3-oxo-cis-myristol-7-eoyl-[acyl-carrier protein] → NADP + (R)-3-hydroxy-cis-myristol-7-eoyl-[acyl-carrier protein] in the cytosol. 3-oxoacyl-[acyl-carrier-protein] reductase (n-C14:1) (EC 1.1.1.100), no gene assigned.
- NADPH + H+ + 3-oxo-cis-palm-9-eoyl-[acyl-carrier protein] → NADP + (R)-3-hydroxy-cis-palm-9-eoyl-[acyl-carrier protein] in the cytosol. 3-oxoacyl-[acyl-carrier-protein] reductase (n-C16:1) (EC 1.1.1.100), no gene assigned.
- NADPH + H+ + 3-Oxooctadecanoyl-[acyl-carrier protein] → NADP + R-3-Hydroxyoctadecanoyl-acyl-carrierprotein- in the cytosol. 3-oxoacyl-[acyl-carrier-protein] reductase (n-C18:0) (EC 1.1.1.100), no gene assigned.
- NADPH + H+ + 3-oxo-cis-vacc-11-enoyl-[acyl-carrier protein] → NADP + (R)-3-hydroxy-cis-vacc-11-enoyl-[acyl-carrier protein] in the cytosol. 3-oxoacyl-[acyl-carrier-protein] reductase (n-C18:1) (EC 1.1.1.100), no gene assigned.
- NADPH + H+ + Acetoacetyl-ACP → NADP + (R)-3-Hydroxyacyl-[acyl-carrier protein] in the cytosol. 3-oxoacyl-[acyl-carrier-protein] reductase (n-C4:0) (EC 1.1.1.100), no gene assigned.
- AMP + ITP ⇌ ADP + IDP in the cytosol. adentylate kinase (ITP) (EC 2.7.4.3), no gene assigned.
- Dodecanoyl-ACP + 1-dodecanoyl-sn-glycerol 3-phosphate → ACP + 1,2-didodecanoyl-sn-glycerol 3-phosphate in the cytosol. 1-tetradecanoyl-sn-glycerol 3-phosphate O-acyltransferase (n-C12:0) (EC 2.3.1.51), no gene assigned.
- Tetradecenoyl-ACP + 1-tetradec-7-enoyl-sn-glycerol 3-phosphate ⇌ ACP + 1,2-ditetradec-7-enoyl-sn-glycerol 3-phosphate in the cytosol. 1-tetradec-7-enoyl-sn-glycerol 3-phosphate O-acyltransferase (n-C14:1) (EC 2.3.1.51), no gene assigned.
- Octadecenoyl-ACP + 1-octadec-11-enoyl-sn-glycerol 3-phosphate ⇌ ACP + 1,2-dioctadec-11-enoyl-sn-glycerol 3-phosphate in the cytosol. 1-octadec-7-enoyl-sn-glycerol 3-phosphate O-acyltransferase (n-C18:1) (EC 2.3.1.51), no gene assigned.
- Myristoyl-ACP + 1-tetradecanoyl-sn-glycerol 3-phosphate → ACP + 1,2-ditetradecanoyl-sn-glycerol 3-phosphate in the cytosol. 1-tetradecanoyl-sn-glycerol 3-phosphate O-acyltransferase (n-C14:0) (EC 2.3.1.51), no gene assigned.
- Palmitoyl-ACP + 1-hexadecanoyl-sn-glycerol 3-phosphate → ACP + 1,2-dihexadecanoyl-sn-glycerol 3-phosphate in the cytosol. 1-hexadecanoyl-sn-glycerol 3-phosphate O-acyltransferase (n-C16:0) (EC 2.3.1.51), no gene assigned.
- ATP + 1,2-Diacyl-sn-glycerol didodecanoyl → ADP + 1,2-didodecanoyl-sn-glycerol 3-phosphate in the cytosol. diacylglycerol kinase (n-C12:0) (EC 2.7.1.107), no gene assigned.
- ATP + 1,2-Diacyl-sn-glycerol ditetradecanoyl → ADP + 1,2-ditetradecanoyl-sn-glycerol 3-phosphate in the cytosol. diacylglycerol kinase (n-C14:0) (EC 2.7.1.107), no gene assigned.
- ATP + 1,2-Diacyl-sn-glycerol ditetradec-7-enoyl → ADP + 1,2-ditetradec-7-enoyl-sn-glycerol 3-phosphate in the cytosol. diacylglycerol kinase (n-C14:1) (EC 2.7.1.107), no gene assigned.
- ATP + 1,2-Diacyl-sn-glycerol dihexadecanoyl → ADP + 1,2-dihexadecanoyl-sn-glycerol 3-phosphate in the cytosol. diacylglycerol kinase (n-C16:0) (EC 2.7.1.107), no gene assigned.
- ATP + 1,2-Diacyl-sn-glycerol dihexadec-9-enoyl → ADP + 1,2-dihexadec-9-enoyl-sn-glycerol 3-phosphate in the cytosol. diacylglycerol kinase (n-C16:1) (EC 2.7.1.107), no gene assigned.
- ATP + 1,2-Diacyl-sn-glycerol dioctadecanoyl → ADP + 1,2-dioctadecanoyl-sn-glycerol 3-phosphate in the cytosol. diacylglycerol kinase (n-C18:0) (EC 2.7.1.107), no gene assigned.
- ATP + 1,2-Diacyl-sn-glycerol dioctadec-11-enoyl → ADP + 1,2-dioctadec-11-enoyl-sn-glycerol 3-phosphate in the cytosol. diacylglycerol kinase (n-C18:1) (EC 2.7.1.107), no gene assigned.
- NADH + H+ + trans-3-cis-5-dodecenoyl-[acyl-carrier protein] → NAD + cis-dodec-5-enoyl-[acyl-carrier protein] in the cytosol. enoyl-[acyl-carrier-protein] reductase (NADH) (n-C12:1) (EC 1.3.1.9), no gene assigned.
- NADPH + H+ + trans-3-cis-5-dodecenoyl-[acyl-carrier protein] → NADP + cis-dodec-5-enoyl-[acyl-carrier protein] in the cytosol. enoyl-[acyl-carrier-protein] reductase (NADPH) (n-C12:1) (EC 1.3.1.10), no gene assigned.
- NADH + H+ + trans-3-cis-7-myristoleoyl-[acyl-carrier protein] → NAD + Tetradecenoyl-ACP in the cytosol. enoyl-[acyl-carrier-protein] reductase (NADH) (n-C14:1) (EC 1.3.1.9), no gene assigned.
- NADPH + H+ + trans-3-cis-7-myristoleoyl-[acyl-carrier protein] → NADP + Tetradecenoyl-ACP in the cytosol. enoyl-[acyl-carrier-protein] reductase (NADPH) (n-C14:1) (EC 1.3.1.10), no gene assigned.
- NADH + H+ + trans-3-cis-9-palmitoleoyl-[acyl-carrier protein] → NAD + Hexadecenoyl-ACP in the cytosol. enoyl-[acyl-carrier-protein] reductase (NADH) (n-C16:1) (EC 1.3.1.9), no gene assigned.
- Hexadecenoyl-ACP + 1-hexadec-9-enoyl-sn-glycerol 3-phosphate → ACP + 1,2-dihexadec-9-enoyl-sn-glycerol 3-phosphate in the cytosol. 1-hexadec-7-enoyl-sn-glycerol 3-phosphate O-acyltransferase (n-C16:1) (EC 2.3.1.51), no gene assigned.
- NADPH + H+ + trans-3-cis-9-palmitoleoyl-[acyl-carrier protein] → NADP + Hexadecenoyl-ACP in the cytosol. enoyl-[acyl-carrier-protein] reductase (NADPH) (n-C16:1) (EC 1.3.1.10), no gene assigned.
- NADH + H+ + trans-octadec-2-enoyl-[acyl-carrier protein] → NAD + Octadecanoyl-ACP in the cytosol. enoyl-[acyl-carrier-protein] reductase (NADH) (n-C18:0) (EC 1.3.1.9), no gene assigned.
- Octadecanoyl-ACP + 1-octadecanoyl-sn-glycerol 3-phosphate → ACP + 1,2-dioctadecanoyl-sn-glycerol 3-phosphate in the cytosol. 1-octadecanoyl-sn-glycerol 3-phosphate O-acyltransferase (n-C18:0) (EC 2.3.1.51), no gene assigned.
- NADPH + H+ + trans-octadec-2-enoyl-[acyl-carrier protein] → NADP + Octadecanoyl-ACP in the cytosol. enoyl-[acyl-carrier-protein] reductase (NADPH) (n-C18:0) (EC 1.3.1.10), no gene assigned.
- NADH + H+ + trans-3-cis-11-vacceoyl-[acyl-carrier protein] → NAD + Octadecenoyl-ACP in the cytosol. enoyl-[acyl-carrier-protein] reductase (NADH) (n-C18:1) (EC 1.3.1.9), no gene assigned.
- NADPH + H+ + trans-3-cis-11-vacceoyl-[acyl-carrier protein] → NADP + Octadecenoyl-ACP in the cytosol. enoyl-[acyl-carrier-protein] reductase (NADPH) (n-C18:1) (EC 1.3.1.10), no gene assigned.
- ATP + CoA + H+ + Decanoate → PPi + AMP + Decanoyl-CoA in the cytosol. fatty-acid-CoA ligase (decanoate transport via vectoral Co-A coupling) (EC 6.2.1.3), no gene assigned.
- ATP + CoA + H+ + ddca → PPi + AMP + Lauroyl-CoA in the cytosol. fatty-acid-CoA ligase (dodecanoate transport via vectoral Co-A coupling) (EC 6.2.1.3), no gene assigned.
- ATP + CoA + H+ + tetradecenoate → PPi + AMP + Tetradecenoyl-CoA in the cytosol. fatty-acid-CoA ligase (tetradecenoate transport via vectoral Co-A coupling) (EC 6.2.1.3), no gene assigned.
- ATP + CoA + H+ + hexadecenoate → PPi + AMP + Hexadecenoyl-CoA in the cytosol. fatty-acid-CoA ligase (hexadecenoate transport via vectoral Co-A coupling) (EC 6.2.1.3), no gene assigned.
- ATP + CoA + H+ + ocdca → PPi + AMP + strcoa in the cytosol. fatty-acid-CoA ligase (octadecanoate transport via vectoral Co-A coupling) (EC 6.2.1.3), no gene assigned.
- strcoa + 1-octadecanoyl-sn-glycerol 3-phosphate → CoA + 1,2-dioctadecanoyl-sn-glycerol 3-phosphate in the cytosol. stearoyl-1-acylglycerol-3-phosphate O-acyltransferase (EC 2.3.1.51), no gene assigned.
- ATP + CoA + H+ + octadecenoate → PPi + AMP + Octadecenoyl-CoA in the cytosol. fatty-acid-CoA ligase (octadecenoate transport via vectoral Co-A coupling) (EC 6.2.1.3), no gene assigned.
- ATP + CoA + H+ + Hexanoate → PPi + AMP + Hexanoyl-CoA in the cytosol. fatty-acid-CoA ligase (hexanoate transport via vectoral Co-A coupling) (EC 6.2.1.3), no gene assigned.
- ATP + CoA + H+ + octanoate → PPi + AMP + Octanoyl-CoA in the cytosol. fatty-acid-CoA ligase (octanoate transport via vectoral Co-A coupling) (EC 6.2.1.3), no gene assigned.
- ADPglucose + glycogen(n-1) ⇌ ADP + Glycogen in the cytosol. glycogen synthase (ADPGlc) (EC 2.4.1.21), no gene assigned.
- Glycogen ⇌ branching glycogen in the cytosol. 1,4-alpha-glucan branching enzyme (glycogen -> bglycogen) (EC 2.4.1.18), no gene assigned.
- Amylose ⇌ Glycogen in the cytosol. 1,4-alpha-glucan branching enzyme (EC 2.4.1.18), no gene assigned.
- ATP + L-Lysine + H+ + tRNA(Lys) → PPi + AMP + L-Lysine-tRNA (Lys) in the cytosol. Lysyl-tRNA synthetase (EC 6.1.1.6), no gene assigned.
- H2O + two disacharide linked murein units, pentapeptide crosslinked tetrapeptide (A2pm->D-ala) (middle of chain) ⇌ Ala-Ala + two disacharide linked murein units, tripeptide crosslinked tetrapeptide (A2pm->D-ala) (middle of chain) in the cytosol. murein L,D-carboxypeptidase (murein5px4p) (periplasm) (EC 3.4.17.13), no gene assigned.
- H2O + two linked disacharide pentapeptide murein units (uncrosslinked, middle of chain) ⇌ Ala-Ala + two linked disacharide pentapeptide and tripeptide murein units (uncrosslinked, middle of chain) in the cytosol. murein L,D-carboxypeptidase (murein5p5p) (periplasm) (EC 3.4.17.13), no gene assigned.
- H2O + two disacharide linked murein units, pentapeptide corsslinked tripeptide (A2pm->A2pm) (middle of chain) ⇌ Ala-Ala + two disacharide linked murein units, tripeptide crosslinked tripeptide (A2pm->A2pm) (middle of chain) in the cytosol. murein L,D-carboxypeptidase (murein5px3p) (periplasm) (EC 3.4.17.13), no gene assigned.
- H2O + dIMP → Phosphate + H+ + Deoxyinosine in the cytosol. 5'-nucleotidase (dIMP) (EC 3.1.3.5), no gene assigned.
- H2O + GTP → H+ + Guanosine + Triphosphate in the cytosol. Nucleoside triphosphate tripolyhydrolase (EC 3.1.5.1), no gene assigned.
- 3-phosphoadenylylsulfate + glutaredoxin (reduced) → Adenosine 3-5-bisphosphate + Sulfite + glutaredoxin (oxidized) in the cytosol. phosphoadenylyl-sulfate reductase (glutaredoxin) (EC 1.8.4.8), no gene assigned.
- H2O + Adenosine 3-5-bisphosphate → Phosphate + AMP + H+ in the cytosol. Adenosine 3',5'-bisphosphate 3'(2')-phosphohydrolase (EC 3.1.3.7), no gene assigned.
- H2O + UDP-N-acetyl-D-galactosamine → UMP + N-Acetyl-D-galactosamine 1-phosphate in the cytosol. UDP-N-acetyl-D-galactosamine pyrophosphohydrolase (periplasm) (EC 3.6.1.45), no gene assigned.
- H2O + N-Acetyl-D-galactosamine 1-phosphate → Phosphate + H+ + N-Acetyl-D-chondrosamine in the cytosol. N-acetyl-D-galactosamine 1-phosphatase (periplasm) (EC 3.1.3.10), no gene assigned.
- H2O + UDP-N-acetylglucosamine → UMP + N-Acetyl-D-glucosamine1-phosphate in the cytosol. UDP-N-acetyl-D-glucosamine pyrophosphohydrolase (periplasm) (EC 3.6.1.45), no gene assigned.
- H2O + N-Acetyl-D-glucosamine1-phosphate → Phosphate + H+ + N-Acetyl-D-glucosamine in the cytosol. N-acetyl-D-glucosamine 1-phosphatase (periplasm) (EC 3.1.3.10), no gene assigned.
- H2O + UDP-galactose → UMP + D-Galactose 1-phosphate in the cytosol. UDPgalactose pyrophosphohydrolase (EC 3.6.1.45), no gene assigned.
- H2O + UDPglucuronate → UMP + D-Glucuronate 1-phosphate in the cytosol. UDP-D-glucuronate pyrophosphohydrolase (periplasm) (EC 3.6.1.45), no gene assigned.
- NADH + H+ + L-Sorbose → NAD + D-Gulitol in the cytosol. L-sorbitol dehydrogenase (L-sorbose-producing) (EC 1.1.1.14), no gene assigned.
- ATP + CoA + H+ + hexacosanoate → PPi + AMP + Hexacosanoyl-CoA in the cytosol. fatty-acid--CoA ligase (n-C26:0), peroxisomal (EC 6.2.1.3), no gene assigned.
- ATP + CoA + H+ + tetracosanoate → PPi + AMP + Lignoceroyl-CoA in the cytosol. fatty-acid--CoA ligase (n-C24:0), peroxisomal (EC 6.2.1.3), no gene assigned.
- ATP + CoA + H+ + octadecynoate → PPi + AMP + Octadecynoyl-CoA in the cytosol. fatty-acid--CoA ligase (octadecynoate) (EC 6.2.1.3), no gene assigned.
- AIR → Phosphate + Glycolaldehyde + Toxopyrimidine in the cytosol. 4-amino-5-hydroxymethyl-2-methylpyrimidine synthetase, no gene assigned.
- H2O + 1,4-beta-D-Xylan ⇌ Xylose in the cytosol. xylan 1,4-beta-xylosidase (EC 3.2.1.37), no gene assigned.
- ATP + CoA + Fatty acid (Iso-C16:1) → PPi + AMP + Iso-C16:1 CoA in the cytosol. fatty-acid--CoA ligase (Iso-C16:1) (EC 6.2.1.3), no gene assigned.
- ATP + CoA + Fatty acid (Anteiso-C17:1) → PPi + AMP + Anteiso-C17:1 CoA in the cytosol. fatty-acid--CoA ligase (anteiso-C17:1) (EC 6.2.1.3), no gene assigned.
- ATP + CoA + Fatty acid (Iso-C17:1) → PPi + AMP + Iso-C17:1 CoA in the cytosol. fatty-acid--CoA ligase (Iso-C17:1) (EC 6.2.1.3), no gene assigned.
- H2O + CMP + H+ → NH3 + UMP in the cytosol. dCMP deaminase (CMP) (EC 3.5.4.12), no gene assigned.
- NAD + TTP → NADP + dTDP in the cytosol. NAD kinase (dTTP) (EC 2.7.1.23), no gene assigned.
- H2O + Phosphatidylglycerophosphate → Phosphate + H+ + Phospatidylglycerol (Ecoli) in the cytosol. Phosphatidylglycerol phosphate phosphatase (Ecoli) (EC 3.1.3.27), no gene assigned.
- L-Serine + CDP-diacylglycerol → CMP + phosphatidylserine (Ecoli) in the cytosol. Phosphatidylserine syntase (Ecoli) (EC 2.7.8.8), no gene assigned.
- H+ + phosphatidylserine (Ecoli) → CO2 + Phosphatidylethanolamine (Ecoli) in the cytosol. Phosphatidylserine decarboxylase (Ecoli) (EC 4.1.1.65), no gene assigned.
- 45 CDPglycerol + N-Acetyl-beta-D-mannosaminyl-1,4-N-acetyl-D- glucosaminyldiphosphoundecaprenol → 45 CMP + Prenol-45n teichoic acid in the cytosol. CDP-glycerol:poly(glycerophosphate) glycerophosphotransferase (EC 2.7.8.12), no gene assigned.
- Palmitoyl-CoA + 1-hexadecanoyl-sn-glycerol 3-phosphate → CoA + 1,2-dihexadecanoyl-sn-glycerol 3-phosphate in the cytosol. palmitoyl-1-acylglycerol-3-phosphate O-acyltransferase (EC 2.3.1.51), no gene assigned.
- Myristoyl-CoA + 1-tetradecanoyl-sn-glycerol 3-phosphate → CoA + 1,2-ditetradecanoyl-sn-glycerol 3-phosphate in the cytosol. myristoyl-1-acylglycerol-3-phosphate O-acyltransferase (EC 2.3.1.51), no gene assigned.
- CO2 + Diisoheptadecanoylphosphatidylethanolamine → 2 H+ + Diisoheptadecanoylphosphatidylserine in the cytosol. isoheptadecanoyl-phosphatidylserine decarboxylase (EC 4.1.1.65), no gene assigned.
- CO2 + Dianteisoheptadecanoylphosphatidylethanolamine → 2 H+ + Dianteisoheptadecanoylphosphatidylserine in the cytosol. anteisoheptadecanoyl-phosphatidylserine decarboxylase (EC 4.1.1.65), no gene assigned.
- CO2 + Diisotetradecanoylphosphatidylethanolamine → 2 H+ + Diisotetradecanoylphosphatidylserine in the cytosol. isotetradecanoyl-phosphatidylserine decarboxylase (EC 4.1.1.65), no gene assigned.
- CO2 + Diisopentadecanoylphosphatidylethanolamine → 2 H+ + Diisopentadecanoylphosphatidylserine in the cytosol. isopentadecanoyl-phosphatidylserine decarboxylase (EC 4.1.1.65), no gene assigned.
- CO2 + Dianteisopentadecanoylphosphatidylethanolamine → 2 H+ + Dianteisopentadecanoylphosphatidylserine in the cytosol. anteisopentadecanoyl-phosphatidylserine decarboxylase (EC 4.1.1.65), no gene assigned.
- CO2 + Diisohexadecanoylphosphatidylethanolamine → 2 H+ + Diisohexadecanoylphosphatidylserine in the cytosol. isohexadecanoyl-phosphatidylserine decarboxylase (EC 4.1.1.65), no gene assigned.
- ATP + 1,2-Diisoheptadecanoyl-sn-glycerol → ADP + 1,2-diisoheptadecanoyl-sn-glycerol 3-phosphate in the cytosol. isoheptadecanoyl-Diacylglycerol kinase (EC 2.7.1.107), no gene assigned.
- ATP + 1,2-Dianteisoheptadecanoyl-sn-glycerol → ADP + 1,2-dianteisoheptadecanoyl-sn-glycerol 3-phosphate in the cytosol. anteisoheptadecanoyl-Diacylglycerol kinase (EC 2.7.1.107), no gene assigned.
- ATP + 1,2-Diisotetradecanoyl-sn-glycerol → ADP + 1,2-diisotetradecanoyl-sn-glycerol 3-phosphate in the cytosol. isotetradecanoyl-Diacylglycerol kinase (EC 2.7.1.107), no gene assigned.
- ATP + 1,2-Diisopentadecanoyl-sn-glycerol → ADP + 1,2-diisopentadecanoyl-sn-glycerol 3-phosphate in the cytosol. isopentadecanoyl-Diacylglycerol kinase (EC 2.7.1.107), no gene assigned.
- ATP + 1,2-Dianteisopentadecanoyl-sn-glycerol → ADP + 1,2-dianteisopentadecanoyl-sn-glycerol 3-phosphate in the cytosol. anteisopentadecanoyl-Diacylglycerol kinase (EC 2.7.1.107), no gene assigned.
- ATP + 1,2-Diisohexadecanoyl-sn-glycerol → ADP + 1,2-diisohexadecanoyl-sn-glycerol 3-phosphate in the cytosol. isohexadecanoyl-Diacylglycerol kinase (EC 2.7.1.107), no gene assigned.
- 24 CDPglycerol + Diglucosyl-1,2 dipalmitoylglycerol → 24 CMP + Palmitoyllipoteichoic acid (n=24), linked, unsubstituted in the cytosol. palmitoyl-lipoteichoic acid synthesis (n=24), linked, unsubstituted (EC 2.7.8.12), no gene assigned.
- 24 CDPglycerol + Diglucosyl-1,2 dimyristoylglycerol → 24 CMP + Myristoyllipoteichoic acid (n=24), linked, unsubstituted in the cytosol. myristoyl-lipoteichoic acid synthesis (n=24), linked, unsubstituted (EC 2.7.8.12), no gene assigned.
- 24 CDPglycerol + Diglucosyl-1,2 distearoylglycerol → 24 CMP + Stearoyllipoteichoic acid (n=24), linked, unsubstituted in the cytosol. stearoyl-lipoteichoic acid synthesis (n=24), linked, unsubstituted (EC 2.7.8.12), no gene assigned.
- 24 CDPglycerol + Diglucosyl-1,2 diisoheptadecanoylglycerol → 24 CMP + Isoheptadecanoyllipoteichoic acid (n=24), linked, unsubstituted in the cytosol. isoheptadecanoyl-lipoteichoic acid synthesis (n=24), linked, unsubstituted (EC 2.7.8.12), no gene assigned.
- 24 CDPglycerol + Diglucosyl-1,2 dianteisoheptadecanoylglycerol → 24 CMP + Anteisoheptadecanoyllipoteichoic acid (n=24), linked, unsubstituted in the cytosol. anteisoheptadecanoyl-lipoteichoic acid synthesis (n=24), linked, unsubstituted (EC 2.7.8.12), no gene assigned.
- 24 CDPglycerol + Diglucosyl-1,2 diisotetradecanoylglycerol → 24 CMP + Isotetradecanoyllipoteichoic acid (n=24), linked, unsubstituted in the cytosol. isotetradecanoyl-lipoteichoic acid synthesis (n=24), linked, unsubstituted (EC 2.7.8.12), no gene assigned.
- 24 CDPglycerol + Diglucosyl-1,2 diisopentadecanoylglycerol → 24 CMP + Isopentadecanoyllipoteichoic acid (n=24), linked, unsubstituted in the cytosol. isopentadecanoyl-lipoteichoic acid synthesis (n=24), linked, unsubstituted (EC 2.7.8.12), no gene assigned.
- 24 CDPglycerol + Diglucosyl-1,2 dianteisopentadecanoylglycerol → 24 CMP + Anteisopentadecanoyllipoteichoic acid (n=24), linked, unsubstituted in the cytosol. anteisopentadecanoyl-lipoteichoic acid synthesis (n=24), linked, unsubstituted (EC 2.7.8.12), no gene assigned.
- 24 CDPglycerol + Diglucosyl-1,2 diisohexadecanoylglycerol → 24 CMP + Isohexadecanoyllipoteichoic acid (n=24), linked, unsubstituted in the cytosol. isohexadecanoyl-lipoteichoic acid synthesis (n=24), linked, unsubstituted (EC 2.7.8.12), no gene assigned.
- ATP + CoA + H+ + fa1 → PPi + AMP + Iso-C14:0 CoA in the cytosol. fatty-acid--CoA ligase (Iso-C14:0) (EC 6.2.1.3), no gene assigned.
- ATP + CoA + H+ + fa4 → PPi + AMP + Anteiso-C15:0 CoA in the cytosol. fatty-acid--CoA ligase (anteiso-C15:0) (EC 6.2.1.3), no gene assigned.
- ATP + CoA + H+ + fa3 → PPi + AMP + Iso-C15:0 CoA in the cytosol. fatty-acid--CoA ligase (Iso-C15:0) (EC 6.2.1.3), no gene assigned.
- ATP + CoA + H+ + fa6 → PPi + AMP + Iso-C16:0 CoA in the cytosol. fatty-acid--CoA ligase (Iso-C16:0) (EC 6.2.1.3), no gene assigned.
- ATP + CoA + H+ + fa12 → PPi + AMP + Anteiso-C17:0 CoA in the cytosol. fatty-acid--CoA ligase (anteiso-C17:0) (EC 6.2.1.3), no gene assigned.
- ATP + CoA + H+ + fa11 → PPi + AMP + Iso-C17:0 CoA in the cytosol. fatty-acid--CoA ligase (Iso-C17:0) (EC 6.2.1.3), no gene assigned.
- S-Adenosyl-L-methionine + tRNA uridine → S-Adenosyl-homocysteine + H+ + tRNA containing thymine in the cytosol. S-Adenosyl-L-methionine:tRNA (uracil-5-)-methyltransferase (EC 2.1.1.35), no gene assigned.
- S-Adenosyl-L-methionine + tRNA guanine → S-Adenosyl-homocysteine + H+ + tRNA containing N1-methylguanine in the cytosol. S-Adenosyl-L-methionine:tRNA (guanine-N1-)-methyltransferase (EC 2.1.1.31), no gene assigned.
- S-Adenosyl-L-methionine + tRNA guanine → S-Adenosyl-homocysteine + tRNA containing N7-methylguanine in the cytosol. S-Adenosyl-L-methionine:tRNA (guanine-N7-)-methyltransferase (EC 2.1.1.33), no gene assigned.
- S-Adenosyl-L-methionine + tRNA UpsiC → S-Adenosyl-homocysteine + H+ + tRNA TpsiC in the cytosol. S-Adenosyl-L-methionine:tRNA (uracil-5-)-methyltransferase (EC 2.1.1.35), no gene assigned.
- Fe2+ + Protoporphyrin ⇌ Heme + 2 H+ in the cytosol. ferrochelatase, no gene assigned.
- H2O + Crotonyl-CoA ⇌ 3-Hydroxybutyryl-CoA in the cytosol. 3-Hydroxybutyryl-CoA-hydratase, no gene assigned.
- NAD + 3-Hydroxybutyryl-CoA ⇌ NADH + H+ + Acetoacetyl-CoA in the cytosol. 3-Hydroxybutyryl-CoA-reductase, no gene assigned.
- 2 Undecaprenyl-diphospho-N-acetylmuramoyl--N-acetylglucosamine-L-ala-D-glu-meso-2-6-diaminopimeloyl-D-ala-D-ala → 2 H+ + 2 Bactoprenyl diphosphate + two linked disacharide pentapeptide murein units (uncrosslinked, middle of chain) in the cytosol. Peptidoglycan subunit synthesis, no gene assigned.
- ATP + tRNA uridine + C15812 ⇌ PPi + AMP + C15811 + tRNA containing s2U in the cytosol. [enzyme]-S-sulfanylcysteine:tRNA-uridine sulfurtransferase(ATP-hydrolysing) (EC 2.8.1.4), no gene assigned.
- S-Adenosyl-L-methionine + Protein glutamate → S-Adenosyl-homocysteine + Protein glutamate methyl ester in the cytosol. S-Adenosyl-L-methionine:protein-L-glutamate O-methyltransferase (EC 2.1.1.80), no gene assigned.
- H2O + Protein glutamate methyl ester ⇌ H+ + Methanol + Protein glutamate in the cytosol. Protein-L-glutamate-O4-methyl-ester acylhydrolase (EC 3.1.1.61), no gene assigned.
- Undecaprenyl-diphospho-N-acetylmuramoyl-(N-acetylglucosamine)-L-alanyl-D-glutaminyl-L-lysyl-D-alanyl-D-alanine + 5 Glycyl-tRNA(Gly) → 5 H+ + Undecaprenyl-diphospho-N-acetylmuramoyl-(N-acetylglucosamine)-L- alanyl-D-glutaminyl-L-lysyl-(glycyl)5-D-alanyl-D-alanine + 5 tRNA(Gly) in the cytosol. L-Alanyl-tRNA:UDP-N-acetylmuramoyl-L-alanyl-D-glutamyl-L-lysyl-D- (EC 2.3.2.10), no gene assigned.
- 4 H+ + Undecaprenyl-diphospho-N-acetylmuramoyl-(N-acetylglucosamine)-L- alanyl-D-isoglutaminyl-L-lysyl-(glycyl)5-D-alanyl-D-alanine + 5 tRNA(Gly) → Undecaprenyl-diphospho-N-acetylmuramoyl-(N-acetylglucosamine)-L-alanyl-D-isoglutaminyl-L-lysyl-D-alanyl-D-alanine + 5 Glycyl-tRNA(Gly) in the cytosol. L-Alanyl-tRNA:UDP-N-acetylmuramoyl-L-alanyl-D-glutamyl-L-lysyl-D- (EC 2.3.2.10), no gene assigned.
- Undecaprenyl-diphospho-N-acetylmuramoyl-(N-acetylglucosamine)-L-alanyl-D-glutaminyl-meso-2,6-diaminopimeloyl-D-alanyl-D-alanine + 5 Glycyl-tRNA(Gly) → 5 H+ + Undecaprenyl-diphospho-N-acetylmuramoyl-(N-acetylglucosamine)-L- alanyl-D-glutaminyl-meso-2,6-diaminopimeloyl-(glycyl)5-D-alanyl-D- alanine + 5 tRNA(Gly) in the cytosol. L-Alanyl-tRNA:UDP-N-acetylmuramoyl-L-alanyl-D-glutamyl-L-lysyl-D- (EC 2.3.2.10), no gene assigned.